# Bacterial chemotaxis - Porphyrobacter sp. HT-58-2
KEGG pathway phz02030
Organism: Porphyrobacter sp. HT-58-2 (Prokaryotes > Bacteria > Alphaproteobacteria > Porphyrobacter)
The steps and any description are KEGG's general ones. This genome's genes are matched to them by orthology.
Class: Cellular Processes > Cell motility

Interactions and regulation (reference wiring, genes placed by orthology):
  CHX26_15255 [cheA] activates CHX26_09855 [cheY]/CHX26_15265 [cheY] and CHX26_15270 [cheB] by phosphorylation.
  CHX26_15270 [cheB] activates and inhibits CHX26_10865 [mcp]/CHX26_15285 [mcp]/CHX26_15290 [mcp] by demethylation.
  CHX26_10865 [mcp]/CHX26_15285 [mcp]/CHX26_15290 [mcp] activates the complex of CHX26_15260 [cheW] + CHX26_15255 [cheA].
  CHX26_09855 [cheY]/CHX26_15265 [cheY] acts indirectly on the complex of CHX26_03890 [fliN] + CHX26_03885 [fliM] + CHX26_03855 [fliG].
  The complex of CHX26_03890 [fliN] + CHX26_03885 [fliM] + CHX26_03855 [fliG] acts indirectly on the complex of motA/CHX26_03755 [motA] + CHX26_03820 [motB].
  CHX26_15275 [cheR] activates and inhibits CHX26_10865 [mcp]/CHX26_15285 [mcp]/CHX26_15290 [mcp] by methylation.
  CHX26_03890 [fliN] inhibits CHX26_09855 [cheY]/CHX26_15265 [cheY] by dephosphorylation.

Genes:
  CHX26_10865: chemotaxis protein [K03406]
  CHX26_15285: hypothetical protein [K03406]
  CHX26_15290: hypothetical protein [K03406]
  CHX26_15255: chemotaxis protein CheA [K03407; EC 2.7.13.3]
  CHX26_15260: chemotaxis protein CheW [K03408]
  CHX26_09855: hypothetical protein [K03413]
  CHX26_15265: two-component system response regulator [K03413]
  CHX26_15270: chemotaxis response regulator protein-glutamate methylesterase [K03412; EC 3.1.1.61, 3.5.1.44]
  CHX26_15275: protein-glutamate O-methyltransferase [K00575; EC 2.1.1.80]
  CHX26_03855: hypothetical protein [K02410]
  CHX26_03885: hypothetical protein [K02416]
  CHX26_03890: flagellar motor switch protein FliN [K02417]
  CHX26_03755: hypothetical protein [K02556]
  motA (CHX26_03815): flagellar motor stator protein MotA [K02556]
  CHX26_03820: flagellar motor protein [K02557]
